# Microbial metabolism in diverse environments - Encephalitozoon romaleae
KEGG pathway ero01120
Organism: Encephalitozoon romaleae (Eukaryotes > Fungi > Fungi incertae sedis > Microsporidia)
Projected from a reference pathway through KEGG orthologs, so not all of it need apply to this organism.
Class: Pathway map

Pentose phosphate pathway, oxidative phase, glucose-6P => ribulose-5P (module M00006, complete in this genome):
(1) beta-D-Glucose 6-phosphate <=> D-Glucono-1,5-lactone 6-phosphate. beta-D-Glucose 6-phosphate + NADP+ <=> D-Glucono-1,5-lactone 6-phosphate + NADPH + H+ (R02736, EC 1.1.1.363, 1.1.1.49). Catalysed by glucose-6-phosphate 1-dehydrogenase: EROM_081820. Alternatively: beta-D-Glucose 6-phosphate + NAD+ <=> D-Glucono-1,5-lactone 6-phosphate + NADH + H+ (R10907, EC 1.1.1.363). Catalysed by glucose-6-phosphate 1-dehydrogenase: EROM_081820.
(2) D-Glucono-1,5-lactone 6-phosphate <=> 6-Phospho-D-gluconate. D-Glucono-1,5-lactone 6-phosphate + H2O <=> 6-Phospho-D-gluconate (R02035, EC 3.1.1.31). Catalysed by 6-phosphogluconolactonase: EROM_040670.
(3) 6-Phospho-D-gluconate <=> D-Ribulose 5-phosphate. 6-Phospho-D-gluconate + NADP+ <=> D-Ribulose 5-phosphate + CO2 + NADPH + H+ (R01528, EC 1.1.1.44). Catalysed by 6-phosphogluconate dehydrogenase: EROM_050870. Alternatively: 6-Phospho-D-gluconate + NAD+ <=> D-Ribulose 5-phosphate + CO2 + NADH + H+ (R10221, EC 1.1.1.343). Catalysed by 6-phosphogluconate dehydrogenase: EROM_050870.

Pentose phosphate pathway (Pentose phosphate cycle) (module M00004, partly present):
(1) beta-D-Glucose 6-phosphate <=> D-Glucono-1,5-lactone 6-phosphate. Reaction R02736 (EROM_081820), as in step 1 of module M00006. Alternatively: Reaction R10907 (EROM_081820), as in step 1 of module M00006.
(2) D-Glucono-1,5-lactone 6-phosphate <=> 6-Phospho-D-gluconate. Reaction R02035 (EROM_040670), as in step 2 of module M00006.
(3) 6-Phospho-D-gluconate <=> D-Ribulose 5-phosphate. Reaction R01528 (EROM_050870), as in step 3 of module M00006. Alternatively: Reaction R10221 (EROM_050870), as in step 3 of module M00006.
(4) D-Ribulose 5-phosphate <=> D-Xylulose 5-phosphate (R01529, EC 5.1.3.1). Catalysed by ribulose-phosphate 3-epimerase: EROM_060990.
(5) From the product of step 3: D-Ribulose 5-phosphate <=> D-Ribose 5-phosphate. D-Ribose 5-phosphate <=> D-Ribulose 5-phosphate (R01056, EC 5.3.1.6). Catalysed by ribose 5-phosphate isomerase A: EROM_100040.
(6) D-Ribose 5-phosphate + D-Xylulose 5-phosphate <=> Sedoheptulose 7-phosphate + D-Glyceraldehyde 3-phosphate. Sedoheptulose 7-phosphate + D-Glyceraldehyde 3-phosphate <=> D-Ribose 5-phosphate + D-Xylulose 5-phosphate (R01641, EC 2.2.1.1). Catalysed by transketolase: EROM_060020.
(7) Sedoheptulose 7-phosphate + D-Glyceraldehyde 3-phosphate <=> D-Erythrose 4-phosphate + D-Fructose 6-phosphate. Reaction R08575. No gene is listed for this step.
(8) D-Erythrose 4-phosphate + D-Xylulose 5-phosphate <=> D-Fructose 6-phosphate + D-Glyceraldehyde 3-phosphate. D-Fructose 6-phosphate + D-Glyceraldehyde 3-phosphate <=> D-Erythrose 4-phosphate + D-Xylulose 5-phosphate (R01067, EC 2.2.1.1). Catalysed by transketolase: EROM_060020.
(9) D-Fructose 6-phosphate <=> alpha-D-Glucose 6-phosphate. alpha-D-Glucose 6-phosphate <=> D-Fructose 6-phosphate (R13199, EC 5.3.1.9). Catalysed by glucose-6-phosphate isomerase: EROM_050660.
(10) alpha-D-Glucose 6-phosphate <=> beta-D-Glucose 6-phosphate (R02739, EC 5.3.1.9). Catalysed by glucose-6-phosphate isomerase: EROM_050660.

Reductive pentose phosphate cycle (Calvin cycle) (module M00165, partly present):
(1) CO2 + D-Ribulose 1,5-bisphosphate <=> 3-Phospho-D-glycerate. Reaction R00024. No gene is listed for this step.
(2) 3-Phospho-D-glycerate <=> 3-Phospho-D-glyceroyl phosphate. ATP + 3-Phospho-D-glycerate <=> ADP + 3-Phospho-D-glyceroyl phosphate (R01512, EC 2.7.2.3). Catalysed by phosphoglycerate kinase: EROM_050290.
(3) 3-Phospho-D-glyceroyl phosphate <=> D-Glyceraldehyde 3-phosphate. D-Glyceraldehyde 3-phosphate + Orthophosphate + NAD+ <=> 3-Phospho-D-glyceroyl phosphate + NADH + H+ (R01061, EC 1.2.1.12). Catalysed by glyceraldehyde 3-phosphate dehydrogenase (phosphorylating): EROM_070750.
(4) D-Glyceraldehyde 3-phosphate <=> Glycerone phosphate (R01015, EC 5.3.1.1). Catalysed by triosephosphate isomerase (TIM): EROM_110100.
(5) D-Glyceraldehyde 3-phosphate + Glycerone phosphate <=> D-Fructose 1,6-bisphosphate. D-Fructose 1,6-bisphosphate <=> Glycerone phosphate + D-Glyceraldehyde 3-phosphate (R01068, EC 4.1.2.13). Catalysed by fructose-bisphosphate aldolase, class I: EROM_010030.
(6) D-Fructose 1,6-bisphosphate <=> D-Fructose 6-phosphate. Reaction R00762. No gene is listed for this step.
(7) D-Fructose 6-phosphate + D-Glyceraldehyde 3-phosphate <=> D-Erythrose 4-phosphate + D-Xylulose 5-phosphate. Reaction R01067 (EROM_060020), as in step 8 of module M00004.
(8) D-Erythrose 4-phosphate + Glycerone phosphate <=> Sedoheptulose 1,7-bisphosphate. Sedoheptulose 1,7-bisphosphate <=> Glycerone phosphate + D-Erythrose 4-phosphate (R01829, EC 4.1.2.13). Catalysed by fructose-bisphosphate aldolase, class I: EROM_010030.
(9) From the product of step 7: D-Erythrose 4-phosphate + D-Fructose 6-phosphate <=> Sedoheptulose 7-phosphate + D-Glyceraldehyde 3-phosphate. Reaction R08575. No gene is listed for this step.
(10) From the product of step 8: Sedoheptulose 1,7-bisphosphate <=> Sedoheptulose 7-phosphate. Reaction R01845. No gene is listed for this step.
(11) Sedoheptulose 7-phosphate + D-Glyceraldehyde 3-phosphate <=> D-Ribose 5-phosphate + D-Xylulose 5-phosphate. Reaction R01641 (EROM_060020), as in step 6 of module M00004.
(12) D-Ribose 5-phosphate <=> D-Ribulose 5-phosphate. Reaction R01056 (EROM_100040), as in step 5 of module M00004.
(13) From the product of step 11: D-Xylulose 5-phosphate <=> D-Ribulose 5-phosphate. Reaction R01529 (EROM_060990), as in step 4 of module M00004.
(14) D-Ribulose 5-phosphate <=> D-Ribulose 1,5-bisphosphate. Reaction R01523. No gene is listed for this step.

Further reactions:
* Glycine <=> L-Serine. 5,10-Methylenetetrahydrofolate + Glycine + H2O <=> Tetrahydrofolate + L-Serine (R00945, EC 2.1.2.1). Catalysed by glycine hydroxymethyltransferase: EROM_011260.
* 2-Phospho-D-glycerate <=> Phosphoenolpyruvate. 2-Phospho-D-glycerate <=> Phosphoenolpyruvate + H2O (R00658, EC 4.2.1.11). Catalysed by enolase 1/2/3: EROM_101580.
* Acetate <=> Acetyl-CoA. ATP + Acetate + CoA <=> AMP + Diphosphate + Acetyl-CoA (R00235, EC 6.2.1.1). Catalysed by acetyl-CoA synthetase: EROM_050280.
* D-Fructose 6-phosphate <=> D-Fructose 1,6-bisphosphate. ATP + D-Fructose 6-phosphate <=> ADP + D-Fructose 1,6-bisphosphate (R00756, EC 2.7.1.11). Catalysed by 6-phosphofructokinase 1: EROM_030580.
* Pyruvate <=> Phosphoenolpyruvate. ATP + Pyruvate <=> ADP + Phosphoenolpyruvate (R00200, EC 2.7.1.40). Catalysed by pyruvate kinase: EROM_091040.
* Pyruvate <=> Acetyl-CoA. Pyruvate + CoA + NAD+ <=> Acetyl-CoA + CO2 + NADH + H+ (R00209, EC 1.2.1.104). Catalysed by pyruvate dehydrogenase E1 component subunit alpha: EROM_091460; pyruvate dehydrogenase E1 component subunit beta: EROM_041150.
* L-Glutamate <=> L-Glutamyl-tRNA(Glu). tRNA(Glu) + L-Glutamate + ATP <=> L-Glutamyl-tRNA(Glu) + Diphosphate + AMP (R05578, EC 6.1.1.17). Catalysed by glutamyl-tRNA synthetase: EROM_021120.
* L-Serine <=> 5,10-Methylenetetrahydromethanopterin. L-Serine + 5,6,7,8-Tetrahydromethanopterin <=> 5,10-Methylenetetrahydromethanopterin + Glycine + H2O (R09099, EC 2.1.2.1). Catalysed by glycine hydroxymethyltransferase: EROM_011260.
* 2-Phospho-D-glycerate <=> 3-Phospho-D-glycerate (R01518, EC 5.4.2.12). Catalysed by 2,3-bisphosphoglycerate-independent phosphoglycerate mutase: EROM_100940.
* alpha-D-Glucose 6-phosphate <=> beta-D-Fructose 6-phosphate (R02740, EC 5.3.1.9). Catalysed by glucose-6-phosphate isomerase: EROM_050660.
* D-Glucose 1-phosphate <=> UDP-glucose. UTP + D-Glucose 1-phosphate <=> Diphosphate + UDP-glucose (R00289, EC 2.7.7.9). Catalysed by UTP--glucose-1-phosphate uridylyltransferase: EROM_030180.
* D-Fructose 1-phosphate <=> Glycerone phosphate. D-Fructose 1-phosphate <=> Glycerone phosphate + D-Glyceraldehyde (R02568, EC 4.1.2.13). Catalysed by fructose-bisphosphate aldolase, class I: EROM_010030.
* beta-D-Glucose <=> beta-D-Glucose 6-phosphate. ATP + beta-D-Glucose <=> ADP + beta-D-Glucose 6-phosphate (R01600, EC 2.7.1.1). Catalysed by hexokinase: EROM_111430.
* alpha-D-Glucose <=> alpha-D-Glucose 6-phosphate. ATP + alpha-D-Glucose <=> ADP + alpha-D-Glucose 6-phosphate (R01786, EC 2.7.1.1). Catalysed by hexokinase: EROM_111430.
* D-Glucose 1-phosphate <=> alpha-D-Glucose 6-phosphate (R00959, EC 5.4.2.2). Catalysed by phosphoglucomutase / phosphopentomutase: EROM_030240.

Modules complete in this genome:
* Pentose phosphate pathway, oxidative phase, glucose-6P => ribulose-5P (M00006)
